# Cardiolipin Biosynthesis CL(i-13:0/a-25:0/i-13:0/i-17:0) (SMP0056698, PW057616)

Organism: Homo sapiens
Category: Disease

## Description
Cardiolipin (CL) is an important component of the inner mitochondrial membrane where it constitutes about 20% of the total lipid composition. It is essential for the optimal function of numerous enzymes that are involved in mitochondrial energy metabolism. (Wikipedia) Cardiolipin biosynthesis occurs mainly in the mitochondria, but there also exists an alternative synthesis route for CDP-diacylglycerol that takes place in the endoplasmic reticulum. This second route may supplement this pathway. All membrane-localized enzymes are coloured dark green in the image. First, dihydroxyacetone phosphate (or glycerone phosphate) from glycolysis is used by the cytosolic enzyme glycerol-3-phosphate dehydrogenase [NAD(+)] to synthesize sn-glycerol 3-phosphate. Second, the mitochondrial outer membrane enzyme glycerol-3-phosphate acyltransferase esterifies an acyl-group to the sn-1 position of sn-glycerol 3-phosphate to form 1-acyl-sn-glycerol 3-phosphate (lysophosphatidic acid or LPA). Third, the enzyme 1-acyl-sn-glycerol-3-phosphate acyltransferase converts LPA into phosphatidic acid (PA or 1,2-diacyl-sn-glycerol 3-phosphate) by esterifying an acyl-group to the sn-2 position of the glycerol backbone. PA is then transferred to the inner mitochondrial membrane to continue cardiolipin synthesis. Fourth, magnesium-dependent phosphatidate cytidylyltransferase catalyzes the conversion of PA into CDP-diacylglycerol. Fifth, CDP-diacylglycerol--glycerol-3-phosphate 3-phosphatidyltransferase synthesizes phosphatidylglycerophosphate (PGP). Sixth, phosphatidylglycerophosphatase and protein-tyrosine phosphatase dephosphorylates PGP to form phosphatidylglycerol (PG). Last, cardiolipin synthase catalyzes the synthesis of cardiolipin by transferring a phosphatidyl group from a second CDP-diacylglycerol to PG. It requires a divalent metal cation cofactor. Newly synthesized cardiolipins undergo remodeling, a process carried out by the enzyme tafazzin. A mutated tafazzin gene disrupts this post-synthetic remodeling and causes Barth syndrome (BTHS), an X-linked human disease (PMID: 16973164). BTHS patients seem to lack acyl specificity and consequently, many potential cardiolipin species can exist (PMID: 16226238).

## Proteins
Phosphatidate cytidylyltransferase 2 (CDS2, O95674); Cardiolipin synthase (CRLS1, Q9UJA2); CDP-diacylglycerol--glycerol-3-phosphate 3-phosphatidyltransferase, mitochondrial (PGS1, Q32NB8); Glycerol-3-phosphate acyltransferase 1, mitochondrial (GPAM, Q9HCL2); Glycerol-3-phosphate dehydrogenase [NAD(+)], cytoplasmic (GPD1, P21695); Phosphatidylglycerophosphatase and protein-tyrosine phosphatase 1 (PTPMT1, Q8WUK0); 1-acyl-sn-glycerol-3-phosphate acyltransferase epsilon (AGPAT5, Q9NUQ2)

## Metabolites
Anteisopentacosanoyl-CoA; CDP-DG(i-13:0/a-25:0); CDP-DG(i-13:0/i-17:0); CL(i-13:0/a-25:0/i-13:0/i-17:0); Coenzyme A; Cytidine monophosphate; Cytidine triphosphate; Dihydroxyacetone phosphate; Glycerol 3-phosphate; Hydrogen Ion; Isotridecanoyl-CoA; LPA(i-13:0/0:0); NAD; NADH; PA(i-13:0/a-25:0); PG(i-13:0/a-25:0); PGP(i-13:0/a-25:0); Phosphate; Pyrophosphate; Water

## Reactions
1. NADH + Dihydroxyacetone phosphate + Hydrogen Ion => NAD + Glycerol 3-phosphate; catalysed by Glycerol-3-phosphate dehydrogenase [NAD(+)], cytoplasmic (GPD1)
2. Isotridecanoyl-CoA + Glycerol 3-phosphate => Coenzyme A + LPA(i-13:0/0:0); catalysed by Glycerol-3-phosphate acyltransferase 1, mitochondrial (GPAM)
3. LPA(i-13:0/0:0) + Anteisopentacosanoyl-CoA => Coenzyme A + PA(i-13:0/a-25:0); catalysed by 1-acyl-sn-glycerol-3-phosphate acyltransferase epsilon (AGPAT5)
4. Cytidine triphosphate + PA(i-13:0/a-25:0) => CDP-DG(i-13:0/a-25:0) + Pyrophosphate; catalysed by Phosphatidate cytidylyltransferase 2 (CDS2); EC 2.7.7.41
5. CDP-DG(i-13:0/a-25:0) + Glycerol 3-phosphate => Cytidine monophosphate + PGP(i-13:0/a-25:0); catalysed by CDP-diacylglycerol--glycerol-3-phosphate 3-phosphatidyltransferase, mitochondrial (PGS1); EC 2.7.8.5
6. Water + PGP(i-13:0/a-25:0) => PG(i-13:0/a-25:0) + Phosphate; catalysed by Phosphatidylglycerophosphatase and protein-tyrosine phosphatase 1 (PTPMT1)
7. CDP-DG(i-13:0/i-17:0) + PG(i-13:0/a-25:0) => Cytidine monophosphate + CL(i-13:0/a-25:0/i-13:0/i-17:0); catalysed by Cardiolipin synthase (CRLS1)

## Linked pathways
Glycolysis via Dihydroxyacetone phosphate

## References
PMID 16678169, PMID 21173190, PMID 22409430, PMID 18238778, PMID 16460752, PMID 24549054, PMID 7772607, PMID 14702039, PMID 17974005